Cardiolipin Biosynthesis CL(i-12:0/a-17:0/a-25:0/a-15:0)[rac] (SMP0595821)

Organism: Rattus norvegicus
Category: Metabolite Pathway / Metabolic
Propagated by homology from SMP0367208

Description:
Cardiolipin (CL) is an important component of the inner mitochondrial membrane where it constitutes about 20% of the total lipid composition. It is essential for the optimal function of numerous enzymes that are involved in mitochondrial energy metabolism (Wikipedia). Cardiolipin biosynthesis occurs mainly in the mitochondria, but there also exists an alternative synthesis route for CDP-diacylglycerol that takes place in the endoplasmic reticulum. This second route may supplement this pathway. All membrane-localized enzymes are coloured dark green in the image. First, dihydroxyacetone phosphate (or glycerone phosphate) from glycolysis is used by the cytosolic enzyme glycerol-3-phosphate dehydrogenase [NAD(+)] to synthesize sn-glycerol 3-phosphate. Second, the mitochondrial outer membrane enzyme glycerol-3-phosphate acyltransferase esterifies an acyl-group to the sn-1 position of sn-glycerol 3-phosphate to form 1-acyl-sn-glycerol 3-phosphate (lysophosphatidic acid or LPA). Third, the enzyme 1-acyl-sn-glycerol-3-phosphate acyltransferase converts LPA into phosphatidic acid (PA or 1,2-diacyl-sn-glycerol 3-phosphate) by esterifying an acyl-group to the sn-2 position of the glycerol backbone. PA is then transferred to the inner mitochondrial membrane to continue cardiolipin synthesis. Fourth, magnesium-dependent phosphatidate cytidylyltransferase catalyzes the conversion of PA into CDP-diacylglycerol. Fifth, CDP-diacylglycerol--glycerol-3-phosphate 3-phosphatidyltransferase synthesizes phosphatidylglycerophosphate (PGP). Sixth, phosphatidylglycerophosphatase and protein-tyrosine phosphatase dephosphorylates PGP to form phosphatidylglycerol (PG). Last, cardiolipin synthase catalyzes the synthesis of cardiolipin by transferring a phosphatidyl group from a second CDP-diacylglycerol to PG. It requires a divalent metal cation cofactor.

References:
PMID 15057822, PMID 22673903, PMID 15489334, PMID 15632090